# De Novo Triacylglycerol Biosynthesis TG(18:2(9Z,12Z)/22:5(4Z,7Z,10Z,13Z,16Z)/22:6(4Z,7Z,10Z,13Z,16Z,19Z)) (SMP0090870, PW091890)

Organism: Rattus norvegicus
Category: Metabolic

## Steps
1. NADH + Dihydroxyacetone phosphate + Hydrogen Ion => NAD + Glycerol 3-phosphate; catalysed by Glycerol-3-phosphate dehydrogenase [NAD(+)], cytoplasmic (Gpd1l)
2. Linoleoyl-CoA + Glycerol 3-phosphate => Coenzyme A + LPA(18:2(9Z,12Z)/0:0); catalysed by Glycerol-3-phosphate acyltransferase 2, mitochondrial (Gpat2)
3. Transport: LPA(18:2(9Z,12Z)/0:0) [Mitochondrial Outer Membrane] => LPA(18:2(9Z,12Z)/0:0) [Endoplasmic Reticulum Membrane]
4. Osbondoyl-CoA + LPA(18:2(9Z,12Z)/0:0) => Coenzyme A + PA(18:2(9Z,12Z)/22:5(4Z,7Z,10Z,13Z,16Z)); catalysed by 1-acylglycerol-3-phosphate O-acyltransferase 1
5. Water + PA(18:2(9Z,12Z)/22:5(4Z,7Z,10Z,13Z,16Z)) => DG(18:2(9Z,12Z)/22:5(4Z,7Z,10Z,13Z,16Z)/0:0) + Phosphate; catalysed by Lipin 2
6. Docosahexaenoyl-CoA + DG(18:2(9Z,12Z)/22:5(4Z,7Z,10Z,13Z,16Z)/0:0) => Coenzyme A + TG(18:2(9Z,12Z)/22:5(4Z,7Z,10Z,13Z,16Z)/22:6(4Z,7Z,10Z,13Z,16Z,19Z)); catalysed by Diacylglycerol O-acyltransferase (Dgat1)

## Linked pathways
Glycolysis via Dihydroxyacetone phosphate

## Proteins
Glycerol-3-phosphate dehydrogenase [NAD(+)] (Gpd1l, D3ZAP9); Glycerol-3-phosphate acyltransferase 2, mitochondrial (Gpat2, D3ZI76); 1-acylglycerol-3-phosphate O-acyltransferase 1; Lipin 2; Diacylglycerol O-acyltransferase 1 (Dgat1, Q9ERM3)

## Metabolites
Coenzyme A; DG(18:2(9Z,12Z)/22:5(4Z,7Z,10Z,13Z,16Z)/0:0); Dihydroxyacetone phosphate; Docosahexaenoyl-CoA; Glycerol 3-phosphate; Hydrogen Ion; LPA(18:2(9Z,12Z)/0:0); Linoleoyl-CoA; NAD; NADH; Osbondoyl-CoA; PA(18:2(9Z,12Z)/22:5(4Z,7Z,10Z,13Z,16Z)); Phosphate; TG(18:2(9Z,12Z)/22:5(4Z,7Z,10Z,13Z,16Z)/22:6(4Z,7Z,10Z,13Z,16Z,19Z)); Water

## Description
A triglyceride (TG, triacylglycerol, TAG, or triacylglyceride) is an ester derived from glycerol and three fatty acids. Triglycerides are the main constituents of body fat in humans and other animals, as well as vegetable fat. They are also present in the blood to enable the bidirectional transference of adipose fat and blood glucose from the liver, and are a major component of human skin oils (Wikipedia). De novo biosynthesis of triglycerides is also known as the phosphatidic acid pathway, and it is mainly associated with the liver and adipose tissue. All membrane-localized enzymes are coloured dark green in the image. First, dihydroxyacetone phosphate (or glycerone phosphate) from glycolysis is used by the cytosolic enzyme glycerol-3-phosphate dehydrogenase [NAD(+)] to synthesize sn-glycerol 3-phosphate. Second, the mitochondrial outer membrane enzyme glycerol-3-phosphate acyltransferase esterifies an acyl-group to the sn-1 position of sn-glycerol 3-phosphate to form 1-acyl-sn-glycerol 3-phosphate (lysophosphatidic acid or LPA). The next three steps are localized to the endoplasmic reticulum membrane. The enzyme 1-acyl-sn-glycerol-3-phosphate acyltransferase converts LPA into phosphatidic acid (1,2-diacyl-sn-glycerol 3-phosphate) by esterifying an acyl-group to the sn-2 position of the glycerol backbone. Next, magnesium-dependent phosphatidate phosphatase catalyzes the conversion of phosphatidic acid into diacylglycerol. Last, the enzyme diacylglycerol O-acyltransferase synthesizes triacylglycerol from diacylglycerol and a fatty acyl-CoA.